SRR9219900.asm1 (Gibbons-Lab/2021_microbiome_course_data): Carbohydrates and related molecules
Organism: an organism or community that the file does not name
16 reactions and 13 genes.
The model file names no subsystems; reactions are grouped by the subsystem or pathway that their identifiers have in BiGG, VMH, KEGG or MetaCyc, so a group may be only a fragment of its pathway.

1. Aldehyde dehydrogenase  propanal  NAD
   H2O + NAD+ + Propanal -> 2 H+ + NADH + Propionate (n-C3:0)  (cytosol)
   Genes: k141_170_13

2. Aldehyde dehydrogenase  aminoacetaldehyde  NAD
   Aminoacetaldehyde C2H5NO + H2O + NAD+ -> Glycine + 2 H+ + NADH  (cytosol)
   Genes: k141_170_13

3. Aldehyde dehydrogenase  pentanal  NAD, EC 1.2.1.19, 1.2.1.24, 1.2.1.3
   H2O + NAD+ + Pentanal -> 2 H+ + NADH + Pentanoate  (cytosol)
   Genes: k141_170_13

4. Aldehyde dehydrogenase  hexanal  NAD, EC 1.2.1.3, 1.2.1.36, 1.2.1.48, 1.2.1.5
   H2O + Hexanal + NAD+ -> 2 H+ + Hexanoate (n-C6:0) + NADH  (cytosol)
   Genes: k141_170_13

5. Beta glucosidase  cellobiose, EC 3.2.1.21, 3.2.1.74
   Cellobiose + H2O -> 2 D-Glucose  (extracellular space)
   Genes: k141_162_38 or k141_210_8

6. Beta glucosidase  methyl alpha D glucoside, EC 3.2.1.21
   H2O + Alpha Methyl D glucoside -> D-Glucose + Methanol  (extracellular space)
   Genes: k141_210_8

7. Beta glucosidase, EC 3.2.1.21
   H2O + Beta Methylglucoside -> D-Glucose + Methanol  (extracellular space)
   Genes: k141_210_8

8. Galactarate dehydratase, EC 4.2.1.42
   D Galactarate -> 5 Dehydro 4 deoxy D glucarate + H2O  (cytosol)
   Genes: k141_163_20

9. 5 dehydro 4 deoxyglucarate aldolase, EC 4.1.2.20
   5 Dehydro 4 deoxy D glucarate -> 2 Hydroxy 3 oxopropanoate + Pyruvate  (cytosol)

10. 2 hydroxy 3 oxopropionate reductase  NAD, EC 1.1.1.60
   (R)-Glycerate + NAD+ <-> 2 Hydroxy 3 oxopropanoate + H+ + NADH  (cytosol)
   Genes: k141_163_23

11. Glucarate dehydratase, EC 4.2.1.40
   D-Glucarate -> 5 Dehydro 4 deoxy D glucarate + H2O  (cytosol)
   Genes: k141_198_11

12. Glyoxalate carboligase, EC 4.1.1.47
   2 Glyoxylate + H+ -> 2 Hydroxy 3 oxopropanoate + CO2  (cytosol)
   Genes: k141_57_34

13. Inositol catabolic reactions  lumped
   2-Inosose + ATP -> ADP + Dihydroxyacetone phosphate + 2 H+ + Malonate semialdehyde  (cytosol)
   Genes: k141_163_9 and k141_44_87

14. B phosphoglucomutase, EC 5.4.2.6
   Beta D glucose 6 phosphate <-> Beta D Glucose 1 phosphate  (cytosol)
   Genes: k141_209_34 or k141_39_47

15. Salicin 6 phosphate glucohydrolase, EC 3.2.1.86
   H2O + Salicin 6-phosphate -> 2 Hydroxymethyl phenol + D-Glucose 6-phosphate  (cytosol)
   Genes: k141_162_38 or k141_95_63 or (k141_162_38 and k141_95_63)

16. Tartrate decarboxylase, EC 4.1.1.73
   H+ + L-tartrate -> CO2 + (R)-Glycerate  (cytosol)
   Genes: k141_71_163

Genes: k141_170_13, k141_162_38, k141_210_8, k141_163_20, k141_198_11, k141_57_34, k141_163_23, k141_163_9, k141_44_87, k141_209_34, k141_39_47, k141_95_63, k141_71_163